Riboflavin metabolism in Lacticaseibacillus rhamnosus
Subsystem of Lactobacillus rhamnosus strain LRB (Tjmoutinho/Lactobacillus), a genome-scale metabolic model of Lacticaseibacillus rhamnosus. It holds 3 reactions and 2 genes.
The model file names no subsystems; reactions are grouped by the subsystem or pathway that their identifiers have in BiGG, VMH, KEGG or MetaCyc, so a group may be only a fragment of its pathway.

1. ATP:riboflavin 5'-phosphotransferase, EC 2.7.1.26
   ATP + Riboflavin <=> ADP + FMN + H+  (cytosol)
   Genes: 47715_._206_._peg_._1351 and 47715_._206_._peg_._1351

2. ATP:FMN adenylyltransferase, EC 2.7.7.2
   ATP + FMN => PPi + FAD  (cytosol)
   Genes: 47715_._206_._peg_._1351 and 47715_._206_._peg_._1351

3. 2,5-Diamino-6-hydroxy-4-(5-phosphoribosylamino)-pyrimidine 2-aminohydrolase, EC 3.5.4.26
   H2O + H+ + 2,5-Diamino-6-(5'-phosphoribosylamino)-4-pyrimidineone => NH3 + 5-Amino-6--5-phosphoribosylaminouracil  (cytosol)
   Genes: 47715_._206_._peg_._840

Genes: 47715_._206_._peg_._1351, 47715_._206_._peg_._840